Latilactobacillus_curvatus_ELA204100__testmultiplegenomes.RAST.fbamodel (TheMEMOLab/SalmonMicrobialGenomeAtlas_SMGA): Ubiquinone and other terpenoid-quinone biosynthesis
Organism: Latilactobacillus curvatus
11 reactions and 2 genes.
The model file names no subsystems; reactions are grouped by the subsystem or pathway that their identifiers have in BiGG, VMH, KEGG or MetaCyc, so a group may be only a fragment of its pathway.

reaction | equation | compartment | EC | gene rule | PMID
rxn00527_c0: L-Tyrosine:2-oxoglutarate aminotransferase | 2-Oxoglutarate + L-Tyrosine <=> L-Glutamate + p-hydroxyphenylpyruvate | cytosol_0 | 2.6.1.1, 2.6.1.5, 2.6.1.57 | Latilactobacillus_curvatus_ELA204100__testmultiplegenomes.RAST.CDS.240 or Latilactobacillus_curvatus_ELA204100__testmultiplegenomes.RAST.CDS.1434 | -
rxn03395_c0: S adenosyl L methionine 3 all trans octaprenylbenzene 1 2 diol 2 O methyltransferase | S-Adenosyl-L-methionine + 2-Octaprenyl-6-hydroxyphenol => H+ + S-Adenosyl-homocysteine + 2-Octaprenyl-6-methoxyphenol | cytosol_0 | 2.1.1.222 | unknown gene | -
rxn03396_c0: rxn03396 | O2 + 2-Octaprenyl-6-methoxyphenol + NADPH => 2-Octaprenyl-6-methoxy-1,4-benzoquinone + H2O + NADP + H+ | cytosol_0 | 1.14.13.- | unknown gene | -
rxn03397_c0 | 2-Octaprenyl-6-methoxy-1,4-benzoquinone + S-Adenosyl-L-methionine => S-Adenosyl-homocysteine + H+ + 2-Octaprenyl-3-methyl-6-methoxy-1,4-benzoquinone | cytosol_0 | 2.1.1.201 | unknown gene | -
rxn04139_c0: 2 Octaprenyl 3 methyl 6 methoxy 1 4 benzoquinone NADPH2 oxygen oxidoreductase | O2 + 2-Octaprenyl-3-methyl-6-methoxy-1,4-benzoquinone + H+ + NADPH => H2O + NADP + 2-Octaprenyl-3-methyl-5-hydroxy-6-methoxy-1,4-benzoquinone | cytosol_0 | 1.14.13.- | unknown gene | -
rxn11946_c0: 3-demethylubiquinone-9 3-o-methyltransferase | S-Adenosyl-L-methionine + 2-Octaprenyl-3-methyl-5-hydroxy-6-methoxy-1,4-benzoquinone => Ubiquinone-8 + H+ + S-Adenosyl-homocysteine | cytosol_0 | 2.1.1.64 | unknown gene | -
rxn02832_c0: 1R 6R 6 hydroxy 2 succinylcyclohexa 2 4 diene 1 carboxylate hydrolyase 2 succinylbenzoate forming | SHCHC => Succinylbenzoate + H2O | cytosol_0 | 4.2.1.113 | unknown gene | -
rxn02831_c0: O-Succinylbenzoate:CoA ligase (AMP-forming) | Succinylbenzoate + CoA + ATP => H+ + AMP + Succinylbenzoyl-CoA + PPi | cytosol_0 | 6.2.1.26 | unknown gene | -
rxn03893_c0: all trans octaprenyl diphosphate 4 hydroxybenzoate 3 octaprenyltransferase | 4-Hydroxybenzoate + Farnesylfarnesylgeraniol => H+ + 3-Octaprenyl-4-hydroxybenzoate + PPi | cytosol_0 | 2.5.1.-, 2.5.1.39 | unknown gene | -
rxn03393_c0: 3 octaprenyl 4 hydroxybenzoate carboxy lyase | H+ + 3-Octaprenyl-4-hydroxybenzoate => 2-Octaprenylphenol + CO2 | cytosol_0 | 4.1.1.- | unknown gene | -
rxn01258_c0: Chorismate hydroxymutase | Chorismate => Isochorismate | cytosol_0 | 5.4.4.2, 5.4.99.6 | unknown gene | -

Genes: Latilactobacillus_curvatus_ELA204100__testmultiplegenomes.RAST.CDS.240, Latilactobacillus_curvatus_ELA204100__testmultiplegenomes.RAST.CDS.1434